Nucleotide metabolism - Uruburuella testudinis
KEGG pathway ute01232
Organism: Uruburuella testudinis (Prokaryotes > Bacteria > Betaproteobacteria > Uruburuella)
The steps and any description are KEGG's general ones. This genome's genes are matched to them by orthology.
Only part of this genome's gene assignments is listed here.
Class: Pathway map

[Deoxyribonucleotide biosynthesis, ADP/GDP/CDP/UDP => dATP/dGTP/dCTP/dUTP (module M00053, complete in this genome)]
(1) ADP => dADP. dADP + Thioredoxin disulfide + H2O <=> Thioredoxin + ADP (R02017, EC 1.17.4.1). Catalysed by ribonucleoside-diphosphate reductase alpha chain: nrdA (LVJ83_07575); ribonucleoside-diphosphate reductase beta chain: nrdB (LVJ83_07570).
(2) dADP <=> dATP. ATP + dADP <=> ADP + dATP (R01137, EC 2.7.4.6). Catalysed by nucleoside-diphosphate kinase: ndk (LVJ83_07620).
(3) New starting compound: GDP => dGDP. dGDP + Thioredoxin disulfide + H2O <=> GDP + Thioredoxin (R02019, EC 1.17.4.1). Catalysed by ribonucleoside-diphosphate reductase alpha chain: nrdA; ribonucleoside-diphosphate reductase beta chain: nrdB.
(4) dGDP <=> dGTP. ATP + dGDP <=> ADP + dGTP (R01857, EC 2.7.4.6). Catalysed by nucleoside-diphosphate kinase: ndk.
(5) New starting compound: CDP => dCDP. dCDP + Thioredoxin disulfide + H2O <=> Thioredoxin + CDP (R02024, EC 1.17.4.1). Catalysed by ribonucleoside-diphosphate reductase alpha chain: nrdA; ribonucleoside-diphosphate reductase beta chain: nrdB.
(6) dCDP <=> dCTP. ATP + dCDP <=> ADP + dCTP (R02326, EC 2.7.4.6). Catalysed by nucleoside-diphosphate kinase: ndk.
(7) New starting compound: UDP <=> dUDP. dUDP + Thioredoxin disulfide + H2O <=> Thioredoxin + UDP (R02018, EC 1.17.4.1). Catalysed by ribonucleoside-diphosphate reductase alpha chain: nrdA; ribonucleoside-diphosphate reductase beta chain: nrdB.
(8) dUDP <=> dUTP. ATP + dUDP <=> ADP + dUTP (R02331, EC 2.7.4.6). Catalysed by nucleoside-diphosphate kinase: ndk.

[Pyrimidine deoxyribonucleotide biosynthesis, UDP => dTTP (module M00938, complete in this genome)]
(1) UDP <=> dUDP. Reaction R02018 (nrdA, nrdB), as in step 7 of module M00053.
(2) dUDP <=> dUTP. Reaction R02331 (ndk), as in step 8 of module M00053.
(3) dUTP => dUMP. dUTP + H2O <=> dUMP + Diphosphate (R02100, EC 3.6.1.23). Catalysed by dUTP diphosphatase: dut (LVJ83_07265).
(4) dUMP => dTMP. dUMP + 5,10-Methylenetetrahydrofolate <=> Dihydrofolate + dTMP (R02101, EC 2.1.1.45). Catalysed by thymidylate synthase: LVJ83_04030.
(5) dTMP => dTDP. ATP + dTMP <=> ADP + dTDP (R02094, EC 2.7.4.9). Catalysed by dTMP kinase: tmk (LVJ83_09500).
(6) dTDP <=> dTTP. ATP + dTDP <=> ADP + dTTP (R02093, EC 2.7.4.6). Catalysed by nucleoside-diphosphate kinase: ndk.

[Guanine ribonucleotide biosynthesis, IMP => GDP,GTP (module M00050, complete in this genome)]
(1) IMP => Xanthosine 5'-phosphate. IMP + NAD+ + H2O <=> Xanthosine 5'-phosphate + NADH + H+ (R01130, EC 1.1.1.205). Catalysed by IMP dehydrogenase: guaB (LVJ83_09615).
(2) Xanthosine 5'-phosphate => GMP. ATP + Xanthosine 5'-phosphate + Ammonia <=> AMP + Diphosphate + GMP (R01230, EC 6.3.5.2). Catalysed by GMP synthase (glutamine-hydrolysing): LVJ83_00960, guaA (LVJ83_09310). Alternatively: ATP + Xanthosine 5'-phosphate + L-Glutamine + H2O <=> AMP + Diphosphate + GMP + L-Glutamate (R01231, EC 6.3.5.2). Catalysed by GMP synthase (glutamine-hydrolysing): LVJ83_00960, guaA.
(3) GMP <=> GDP. ATP + GMP <=> ADP + GDP (R00332, EC 2.7.4.8). Catalysed by guanylate kinase: gmk (LVJ83_04385).
(4) GDP <=> GTP. ATP + GDP <=> ADP + GTP (R00330, EC 2.7.4.6). Catalysed by nucleoside-diphosphate kinase: ndk.

[Pyrimidine ribonucleotide biosynthesis, UMP => UDP/UTP,CDP/CTP (module M00052, complete in this genome)]
(1) UMP <=> UDP. ATP + UMP <=> ADP + UDP (R00158, EC 2.7.4.22). Catalysed by uridylate kinase: pyrH (LVJ83_02025).
(2) UDP <=> UTP. ATP + UDP <=> ADP + UTP (R00156, EC 2.7.4.6). Catalysed by nucleoside-diphosphate kinase: ndk.
(3) UTP => CTP. ATP + UTP + Ammonia <=> ADP + Orthophosphate + CTP (R00571, EC 6.3.4.2). Catalysed by CTP synthase: LVJ83_06400. Alternatively: ATP + UTP + L-Glutamine + H2O <=> ADP + Orthophosphate + CTP + L-Glutamate (R00573, EC 6.3.4.2). Catalysed by CTP synthase: LVJ83_06400.
(4) CTP <=> CDP. ATP + CDP <=> ADP + CTP (R00570, EC 2.7.4.6). Catalysed by nucleoside-diphosphate kinase: ndk.

[Adenine ribonucleotide degradation, AMP => Urate (module M00958, complete in this genome)]
(1) AMP => IMP. Reaction R00181.
(2) IMP => Inosine. IMP + H2O <=> Inosine + Orthophosphate (R01126, EC 3.1.3.5). Catalysed by 5'/3'-nucleotidase: surE (LVJ83_06010).
(3) From the substrate of step 1: AMP => Adenosine. AMP + H2O <=> Adenosine + Orthophosphate (R00183, EC 3.1.3.5). Catalysed by 5'/3'-nucleotidase: surE.
(4) Adenosine => Inosine. Adenosine + H2O <=> Inosine + Ammonia (R01560, EC 3.5.4.4). Catalysed by purine-nucleoside/S-methyl-5'-thioadenosine phosphorylase / adenosine deaminase: pgeF (LVJ83_10460).
(5) Inosine <=> Hypoxanthine. Inosine + Orthophosphate <=> Hypoxanthine + alpha-D-Ribose 1-phosphate (R01863, EC 2.4.2.1). Catalysed by purine-nucleoside/S-methyl-5'-thioadenosine phosphorylase / adenosine deaminase: pgeF; purine/pyrimidine-nucleoside phosphorylase: LVJ83_07470.
(6) Hypoxanthine => Xanthine. Hypoxanthine + NAD+ + H2O <=> Xanthine + NADH + H+ (R01768, EC 1.17.1.4). Catalysed by xanthine dehydrogenase small subunit: xdhA (LVJ83_09625); xanthine dehydrogenase large subunit: xdhB (LVJ83_09630).
(7) Xanthine => Urate. Xanthine + NAD+ + H2O <=> Urate + NADH + H+ (R02103, EC 1.17.1.4). Catalysed by xanthine dehydrogenase small subunit: xdhA; xanthine dehydrogenase large subunit: xdhB.

[Adenine ribonucleotide biosynthesis, IMP => ADP,ATP (module M00049, complete in this genome)]
(1) IMP => N6-(1,2-Dicarboxyethyl)-AMP. GTP + IMP + L-Aspartate <=> GDP + Orthophosphate + N6-(1,2-Dicarboxyethyl)-AMP (R01135, EC 6.3.4.4). Catalysed by adenylosuccinate synthase: LVJ83_08875.
(2) N6-(1,2-Dicarboxyethyl)-AMP => AMP. N6-(1,2-Dicarboxyethyl)-AMP <=> Fumarate + AMP (R01083, EC 4.3.2.2). Catalysed by adenylosuccinate lyase: purB (LVJ83_01055).
(3) AMP <=> ADP. ATP + AMP <=> 2 ADP (R00127, EC 2.7.4.3). Catalysed by adenylate kinase: adk (LVJ83_03910).
(4) ADP <=> ATP. ATP + NDP <=> ADP + Nucleoside triphosphate (R00331, EC 2.7.4.6). Catalysed by nucleoside-diphosphate kinase: ndk.

[Guanine ribonucleotide degradation, GMP => Urate (module M00959, complete in this genome)]
(1) GMP => Guanosine. GMP + H2O <=> Guanosine + Orthophosphate (R01227, EC 3.1.3.5). Catalysed by 5'/3'-nucleotidase: surE.
(2) Guanosine <=> Guanine. Guanosine + Orthophosphate <=> Guanine + alpha-D-Ribose 1-phosphate (R02147, EC 2.4.2.1). Catalysed by purine-nucleoside/S-methyl-5'-thioadenosine phosphorylase / adenosine deaminase: pgeF; purine/pyrimidine-nucleoside phosphorylase: LVJ83_07470.
(3) Guanine => Xanthine. Guanine + H2O <=> Xanthine + Ammonia (R01676, EC 3.5.4.3). Catalysed by guanine deaminase: guaD (LVJ83_09640).
(4) Xanthine => Urate. Reaction R02103 (xdhA, xdhB), as in step 7 of module M00958.

[Further reactions]
Adenine <=> AMP. AMP + Diphosphate <=> Adenine + 5-Phospho-alpha-D-ribose 1-diphosphate (R00190, EC 2.4.2.7). Catalysed by adenine phosphoribosyltransferase: LVJ83_04390.
Adenine => Hypoxanthine. Adenine + H2O <=> Hypoxanthine + Ammonia (R01244, EC 3.5.4.2). Catalysed by adenine deaminase: LVJ83_00475.
Hypoxanthine => IMP. IMP + Diphosphate <=> Hypoxanthine + 5-Phospho-alpha-D-ribose 1-diphosphate (R01132, EC 2.4.2.8). Catalysed by hypoxanthine phosphoribosyltransferase: LVJ83_11290.
dGTP => Deoxyguanosine. dGTP + H2O <=> Deoxyguanosine + Triphosphate (R01856, EC 3.1.5.1). Catalysed by dGTPase: LVJ83_08225.
dGMP => Deoxyguanosine. dGMP + H2O <=> Deoxyguanosine + Orthophosphate (R01968, EC 3.1.3.5). Catalysed by 5'/3'-nucleotidase: surE.
Guanine => GMP. GMP + Diphosphate <=> Guanine + 5-Phospho-alpha-D-ribose 1-diphosphate (R01229, EC 2.4.2.8). Catalysed by hypoxanthine phosphoribosyltransferase: LVJ83_11290.
dGMP <=> dGDP. ATP + dGMP <=> ADP + dGDP (R02090, EC 2.7.4.8). Catalysed by guanylate kinase: gmk.
Uracil => UMP. UMP + Diphosphate <=> Uracil + 5-Phospho-alpha-D-ribose 1-diphosphate (R00966, EC 2.4.2.9). Catalysed by uracil phosphoribosyltransferase: upp (LVJ83_07005).
UMP => Uridine. UMP + H2O <=> Uridine + Orthophosphate (R00963, EC 3.1.3.5). Catalysed by 5'/3'-nucleotidase: surE.
Uridine => UMP. ATP + Uridine <=> ADP + UMP (R00964, EC 2.7.1.48). Catalysed by uridine kinase: udk (LVJ83_00150).
Uridine => UMP. GTP + Uridine <=> GDP + UMP (R00968, EC 2.7.1.48). Catalysed by uridine kinase: udk.
Uridine <=> Uracil. Uridine + Orthophosphate <=> Uracil + alpha-D-Ribose 1-phosphate (R01876, EC 2.4.2.2). Catalysed by purine/pyrimidine-nucleoside phosphorylase: LVJ83_07470.
CMP => Cytidine. CMP + H2O <=> Cytidine + Orthophosphate (R00511, EC 3.1.3.5). Catalysed by 5'/3'-nucleotidase: surE.
Cytidine => CMP. ATP + Cytidine <=> ADP + CMP (R00513, EC 2.7.1.48). Catalysed by uridine kinase: udk.
CMP <=> CDP. ATP + CMP <=> ADP + CDP (R00512, EC 2.7.4.25). Catalysed by CMP/dCMP kinase: cmk (LVJ83_07640).
Cytidine => CMP. GTP + Cytidine <=> GDP + CMP (R00517, EC 2.7.1.48). Catalysed by uridine kinase: udk.
Cytidine <=> Cytosine. Cytidine + Orthophosphate <=> Cytosine + alpha-D-Ribose 1-phosphate (R02296, EC 2.4.2.2). Catalysed by purine/pyrimidine-nucleoside phosphorylase: LVJ83_07470.
dUMP => dUDP. ATP + dUMP <=> ADP + dUDP (R02098, EC 2.7.4.9). Catalysed by dTMP kinase: tmk.
dUMP => Deoxyuridine. dUMP + H2O <=> Deoxyuridine + Orthophosphate (R02102, EC 3.1.3.5). Catalysed by 5'/3'-nucleotidase: surE.
dCMP => Deoxycytidine. dCMP + H2O <=> Deoxycytidine + Orthophosphate (R01664, EC 3.1.3.5). Catalysed by 5'/3'-nucleotidase: surE.
dCMP <=> dCDP. ATP + dCMP <=> ADP + dCDP (R01665, EC 2.7.4.25). Catalysed by CMP/dCMP kinase: cmk.
dCTP => dUTP. dCTP + H2O <=> dUTP + Ammonia (R02325, EC 3.5.4.13). Catalysed by dCTP deaminase: dcd (LVJ83_11545).
dTMP => Thymidine. dTMP + H2O <=> Thymidine + Orthophosphate (R01569, EC 3.1.3.5). Catalysed by 5'/3'-nucleotidase: surE.
Thymidine <=> Thymine. Thymidine + Orthophosphate <=> Thymine + 2-Deoxy-D-ribose 1-phosphate (R01570, EC 2.4.2.2). Catalysed by purine/pyrimidine-nucleoside phosphorylase: LVJ83_07470.
dTTP => dTMP. dTTP + H2O <=> dTMP + Diphosphate (R11323, EC 3.6.1.-). Catalysed by nucleoside triphosphate pyrophosphatase: LVJ83_10025.
Adenosine <=> Adenine. Adenosine + Orthophosphate <=> Adenine + alpha-D-Ribose 1-phosphate (R01561, EC 2.4.2.1). Catalysed by purine-nucleoside/S-methyl-5'-thioadenosine phosphorylase / adenosine deaminase: pgeF; purine/pyrimidine-nucleoside phosphorylase: LVJ83_07470.
Xanthine => Xanthosine 5'-phosphate. Xanthosine 5'-phosphate + Diphosphate <=> Xanthine + 5-Phospho-alpha-D-ribose 1-diphosphate (R02142, EC 2.4.2.8). Catalysed by hypoxanthine phosphoribosyltransferase: LVJ83_11290.
Xanthosine 5'-phosphate => Xanthosine. Xanthosine 5'-phosphate + H2O <=> Xanthosine + Orthophosphate (R02719, EC 3.1.3.5). Catalysed by 5'/3'-nucleotidase: surE.
Xanthosine <=> Xanthine. Xanthosine + Orthophosphate <=> Xanthine + alpha-D-Ribose 1-phosphate (R02297, EC 2.4.2.1). Catalysed by purine/pyrimidine-nucleoside phosphorylase: LVJ83_07470.
ATP => dATP. ATP + Formate <=> dATP + CO2 + H2O (R11634, EC 1.1.98.6). Catalysed by ribonucleoside-triphosphate reductase (formate): nrdD (LVJ83_06830).
GTP => dGTP. GTP + Formate <=> dGTP + CO2 + H2O (R11633, EC 1.1.98.6). Catalysed by ribonucleoside-triphosphate reductase (formate): nrdD.
UTP => UMP. UTP + H2O <=> UMP + Diphosphate (R00662, EC 3.6.1.-). Catalysed by nucleoside triphosphate pyrophosphatase: LVJ83_10025.
UTP => dUTP. UTP + Formate <=> dUTP + CO2 + H2O (R11635, EC 1.1.98.6). Catalysed by ribonucleoside-triphosphate reductase (formate): nrdD.
CTP => CMP. CTP + H2O <=> CMP + Diphosphate (R00515, EC 3.6.1.-). Catalysed by nucleoside triphosphate pyrophosphatase: LVJ83_10025.
CTP => dCTP. CTP + Formate <=> dCTP + CO2 + H2O (R11636, EC 1.1.98.6). Catalysed by ribonucleoside-triphosphate reductase (formate): nrdD.
XTP => Xanthosine 5'-phosphate. XTP + H2O <=> Xanthosine 5'-phosphate + Diphosphate (R02720, EC 3.6.1.66). Catalysed by XTP/dITP diphosphohydrolase: rdgB (LVJ83_03960).
dIDP <=> dITP. ATP + dIDP <=> ADP + dITP (R03530, EC 2.7.4.6). Catalysed by nucleoside-diphosphate kinase: ndk.
dITP => 2'-Deoxyinosine 5'-phosphate. dITP + H2O <=> 2'-Deoxyinosine 5'-phosphate + Diphosphate (R03531, EC 3.6.1.66). Catalysed by XTP/dITP diphosphohydrolase: rdgB.
2'-Deoxyinosine 5'-phosphate => Deoxyinosine. 2'-Deoxyinosine 5'-phosphate + H2O <=> Deoxyinosine + Orthophosphate (R12958, EC 3.1.3.5). Catalysed by 5'/3'-nucleotidase: surE.
IDP <=> ITP. ATP + IDP <=> ADP + ITP (R00722, EC 2.7.4.6). Catalysed by nucleoside-diphosphate kinase: ndk.
dAMP <=> dADP. ATP + dAMP <=> ADP + dADP (R01547, EC 2.7.4.3). Catalysed by adenylate kinase: adk.
dAMP => Deoxyadenosine. dAMP + H2O <=> Deoxyadenosine + Orthophosphate (R02088, EC 3.1.3.5). Catalysed by 5'/3'-nucleotidase: surE.

[Modules complete in this genome]
Adenine ribonucleotide biosynthesis, IMP => ADP,ATP (M00049)
Guanine ribonucleotide biosynthesis, IMP => GDP,GTP (M00050)
Pyrimidine ribonucleotide biosynthesis, UMP => UDP/UTP,CDP/CTP (M00052)
Deoxyribonucleotide biosynthesis, ADP/GDP/CDP/UDP => dATP/dGTP/dCTP/dUTP (M00053)
Pyrimidine deoxyribonucleotide biosynthesis, UDP => dTTP (M00938)
Guanine ribonucleotide degradation, GMP => Urate (M00959)
Adenine ribonucleotide degradation, AMP => Urate (M00958)
